Cardiolipin Biosynthesis CL(i-13:0/i-20:0/i-14:0/a-17:0) (SMP0059651, PW060590)

Organism: Homo sapiens
Category: Disease

Description
Cardiolipin (CL) is an important component of the inner mitochondrial membrane where it constitutes about 20% of the total lipid composition. It is essential for the optimal function of numerous enzymes that are involved in mitochondrial energy metabolism. (Wikipedia) Cardiolipin biosynthesis occurs mainly in the mitochondria, but there also exists an alternative synthesis route for CDP-diacylglycerol that takes place in the endoplasmic reticulum. This second route may supplement this pathway. All membrane-localized enzymes are coloured dark green in the image. First, dihydroxyacetone phosphate (or glycerone phosphate) from glycolysis is used by the cytosolic enzyme glycerol-3-phosphate dehydrogenase [NAD(+)] to synthesize sn-glycerol 3-phosphate. Second, the mitochondrial outer membrane enzyme glycerol-3-phosphate acyltransferase esterifies an acyl-group to the sn-1 position of sn-glycerol 3-phosphate to form 1-acyl-sn-glycerol 3-phosphate (lysophosphatidic acid or LPA). Third, the enzyme 1-acyl-sn-glycerol-3-phosphate acyltransferase converts LPA into phosphatidic acid (PA or 1,2-diacyl-sn-glycerol 3-phosphate) by esterifying an acyl-group to the sn-2 position of the glycerol backbone. PA is then transferred to the inner mitochondrial membrane to continue cardiolipin synthesis. Fourth, magnesium-dependent phosphatidate cytidylyltransferase catalyzes the conversion of PA into CDP-diacylglycerol. Fifth, CDP-diacylglycerol--glycerol-3-phosphate 3-phosphatidyltransferase synthesizes phosphatidylglycerophosphate (PGP). Sixth, phosphatidylglycerophosphatase and protein-tyrosine phosphatase dephosphorylates PGP to form phosphatidylglycerol (PG). Last, cardiolipin synthase catalyzes the synthesis of cardiolipin by transferring a phosphatidyl group from a second CDP-diacylglycerol to PG. It requires a divalent metal cation cofactor. Newly synthesized cardiolipins undergo remodeling, a process carried out by the enzyme tafazzin. A mutated tafazzin gene disrupts this post-synthetic remodeling and causes Barth syndrome (BTHS), an X-linked human disease (PMID: 16973164). BTHS patients seem to lack acyl specificity and consequently, many potential cardiolipin species can exist (PMID: 16226238).

Steps
1. NADH + Dihydroxyacetone phosphate + Hydrogen Ion => NAD + Glycerol 3-phosphate; catalysed by Glycerol-3-phosphate dehydrogenase [NAD(+)], cytoplasmic (GPD1)
2. Isotridecanoyl-CoA + Glycerol 3-phosphate => Coenzyme A + LPA(i-13:0/0:0); catalysed by Glycerol-3-phosphate acyltransferase 1, mitochondrial (GPAM)
3. LPA(i-13:0/0:0) + Isoeicosanoyl-CoA => Coenzyme A + PA(i-13:0/i-20:0); catalysed by 1-acyl-sn-glycerol-3-phosphate acyltransferase epsilon (AGPAT5)
4. Cytidine triphosphate + PA(i-13:0/i-20:0) => CDP-DG(i-13:0/i-20:0) + Pyrophosphate; catalysed by Phosphatidate cytidylyltransferase 2 (CDS2); EC 2.7.7.41
5. CDP-DG(i-13:0/i-20:0) + Glycerol 3-phosphate => Cytidine monophosphate + PGP(i-13:0/i-20:0); catalysed by CDP-diacylglycerol--glycerol-3-phosphate 3-phosphatidyltransferase, mitochondrial (PGS1); EC 2.7.8.5
6. Water + PGP(i-13:0/i-20:0) => PG(i-13:0/i-20:0) + Phosphate; catalysed by Phosphatidylglycerophosphatase and protein-tyrosine phosphatase 1 (PTPMT1)
7. PG(i-13:0/i-20:0) + CDP-DG(i-14:0/a-17:0) => Cytidine monophosphate + CL(i-13:0/i-20:0/i-14:0/a-17:0); catalysed by Cardiolipin synthase (CRLS1)

Linked pathways
Glycolysis via Dihydroxyacetone phosphate

Proteins
Phosphatidate cytidylyltransferase 2 (CDS2, O95674); Cardiolipin synthase (CRLS1, Q9UJA2); CDP-diacylglycerol--glycerol-3-phosphate 3-phosphatidyltransferase, mitochondrial (PGS1, Q32NB8); Glycerol-3-phosphate acyltransferase 1, mitochondrial (GPAM, Q9HCL2); Glycerol-3-phosphate dehydrogenase [NAD(+)], cytoplasmic (GPD1, P21695); Phosphatidylglycerophosphatase and protein-tyrosine phosphatase 1 (PTPMT1, Q8WUK0); 1-acyl-sn-glycerol-3-phosphate acyltransferase epsilon (AGPAT5, Q9NUQ2)

Metabolites
CDP-DG(i-13:0/i-20:0); CDP-DG(i-14:0/a-17:0); CL(i-13:0/i-20:0/i-14:0/a-17:0); Coenzyme A; Cytidine monophosphate; Cytidine triphosphate; Dihydroxyacetone phosphate; Glycerol 3-phosphate; Hydrogen Ion; Isoeicosanoyl-CoA; Isotridecanoyl-CoA; LPA(i-13:0/0:0); NAD; NADH; PA(i-13:0/i-20:0); PG(i-13:0/i-20:0); PGP(i-13:0/i-20:0); Phosphate; Pyrophosphate; Water

References
PMID 16678169, PMID 21173190, PMID 22409430, PMID 18238778, PMID 16460752, PMID 24549054, PMID 7772607, PMID 14702039, PMID 17974005